KBase model GCF_000306785.1: Transport, Inner Membrane
Organism: Modestobacter italicus
27 reactions and 58 genes.
The model file names no subsystems; reactions are grouped by the subsystem or pathway that their identifiers have in BiGG, VMH, KEGG or MetaCyc, so a group may be only a fragment of its pathway.

reaction | equation | compartment | EC | gene rule | PMID
D-glucosamine transport via PEP:Pyr PTS | Phosphoenolpyruvate [cytosol] + GLUM [extracellular space] <=> Pyruvate [cytosol] + D-Glucosamine phosphate [cytosol] | several | - | MODMU_RS24790 | -
D-fructose transport via PEP:Pyr PTS | Phosphoenolpyruvate [cytosol] + D-Fructose [extracellular space] <=> Pyruvate [cytosol] + D-fructose-1-phosphate [cytosol] | several | - | MODMU_RS24790 and MODMU_RS24805 | -
mannitol transport via PEP:Pyr PTS | Phosphoenolpyruvate [cytosol] + D-Mannitol [extracellular space] <=> Pyruvate [cytosol] + D-mannitol-1-phosphate [cytosol] | several | - | MODMU_RS25170 and MODMU_RS24790 | -
maltose transport via PEP:Pyr PTS | Phosphoenolpyruvate [cytosol] + Maltose [extracellular space] <=> Pyruvate [cytosol] + maltose-6-phosphate [cytosol] | several | - | MODMU_RS24790 | -
sucrose transport via PEP:Pyr PTS | Phosphoenolpyruvate [cytosol] + Sucrose [extracellular space] <=> Pyruvate [cytosol] + 6-Phosphosucrose [cytosol] | several | - | MODMU_RS24790 | -
Galactitol transport via PEP:Pyr PTS | Phosphoenolpyruvate [cytosol] + Dulcose [extracellular space] <=> Pyruvate [cytosol] + Galactitol 1-phosphate [cytosol] | several | - | MODMU_RS24790 | -
N-Acetyl-D-glucosamine transport via PEP:Pyr PTS | Phosphoenolpyruvate [cytosol] + N-Acetyl-D-glucosamine [extracellular space] <=> Pyruvate [cytosol] + N-Acetyl-D-glucosamine 6-phosphate [cytosol] | several | - | MODMU_RS24790 | -
arbutin transport via PEP:Pyr PTS | Phosphoenolpyruvate [cytosol] + Ursin [extracellular space] <=> Pyruvate [cytosol] + Arbutin-6P [cytosol] | several | - | MODMU_RS14460 and MODMU_RS24790 | -
D-sorbitol transport via PEP:Pyr PTS | Phosphoenolpyruvate [cytosol] + Sorbitol [extracellular space] <=> Pyruvate [cytosol] + Sorbitol 6-phosphate [cytosol] | several | - | MODMU_RS24790 | -
D-mannose transport via PEP:Pyr PTS | Phosphoenolpyruvate [cytosol] + D-Mannose [extracellular space] <=> Pyruvate [cytosol] + D-mannose-6-phosphate [cytosol] | several | - | MODMU_RS24790 | -
D-glucose transport via PEP:Pyr PTS | D-Glucose [extracellular space] + Phosphoenolpyruvate [cytosol] <=> Pyruvate [cytosol] + D-glucose-6-phosphate [cytosol] | several | - | MODMU_RS24790 | -
trehalose transport via PEP:Pyr PTS | Phosphoenolpyruvate [cytosol] + TRHL [extracellular space] <=> Pyruvate [cytosol] + Trehalose 6-phosphate [cytosol] | several | - | MODMU_RS24790 | -
ATP phosphohydrolase (glycerol-3-phosphate-importing) | H2O [cytosol] + ATP [cytosol] + Glycerol-3-phosphate [extracellular space] => ADP [cytosol] + Phosphate [cytosol] + H+ [cytosol] + Glycerol-3-phosphate [cytosol] | several | 3.6.3.20, 7.6.2.j | MODMU_RS02760 | -
nonpolar-amino-acid-transporting ATPase | H2O [cytosol] + ATP [cytosol] + L-Leucine [extracellular space] => ADP [cytosol] + Phosphate [cytosol] + H+ [cytosol] + L-Leucine [cytosol] | several | 3.6.3.22 | (MODMU_RS02575 and MODMU_RS16180 and MODMU_RS24765 and MODMU_RS13640 and MODMU_RS26640 and MODMU_RS11345) or MODMU_RS16195 or (MODMU_RS16170 and MODMU_RS13630 and MODMU_RS24750 and MODMU_RS01830) or (MODMU_RS24760 and MODMU_RS16175 and MODMU_RS02580 and MODMU_RS13645) or (MODMU_RS16165 and MODMU_RS01825 and MODMU_RS02570 and MODMU_RS11360 and MODMU_RS24755 and MODMU_RS13635) | -
L-arabinose transport via ABC system | H2O [cytosol] + ATP [cytosol] + L-Arabinose [extracellular space] => ADP [cytosol] + Phosphate [cytosol] + H+ [cytosol] + L-Arabinose [cytosol] | several | - | MODMU_RS01220 or MODMU_RS01225 or MODMU_RS01230 | -
ATP phosphohydrolase (disaccharide-importing) | H2O [cytosol] + ATP [cytosol] + Amylotriose [extracellular space] => ADP [cytosol] + Phosphate [cytosol] + H+ [cytosol] + Amylotriose [cytosol] | several | 3.6.3.18 | MODMU_RS20430 and MODMU_RS20440 and MODMU_RS20435 | -
Maltose-ABC transport | H2O [cytosol] + ATP [cytosol] + Maltose [extracellular space] => ADP [cytosol] + Phosphate [cytosol] + H+ [cytosol] + Maltose [cytosol] | several | 3.6.3.18, 3.6.3.19, 3.A.1.1.- | MODMU_RS20430 or (MODMU_RS20435 and MODMU_RS20440) | -
Glycine betaine transport via ABC system | H2O [cytosol] + ATP [cytosol] + BET [extracellular space] => ADP [cytosol] + Phosphate [cytosol] + H+ [cytosol] + BET [cytosol] | several | 3.A.1.12.- | (MODMU_RS13040 and MODMU_RS13050) or (MODMU_RS03530 and MODMU_RS13045) or (MODMU_RS11095 and MODMU_RS03545) or MODMU_RS03540 | -
formate transport in via proton symport | Formate [extracellular space] + H+ [extracellular space] <=> Formate [cytosol] + H+ [cytosol] | several | - | MODMU_RS19910 and MODMU_RS05350 | -
nonpolar-amino-acid-transporting ATPase | H2O [cytosol] + ATP [cytosol] + L-Proline [extracellular space] => ADP [cytosol] + Phosphate [cytosol] + H+ [cytosol] + L-Proline [cytosol] | several | 3.6.3.22 | (MODMU_RS03530 and MODMU_RS13045) or (MODMU_RS11095 and MODMU_RS03545) | -
manganese transport in via proton symport | Mn2+ [extracellular space] + H+ [extracellular space] => Mn2+ [cytosol] + H+ [cytosol] | several | 2.A.55.-.- | MODMU_RS00525 | -
monosaccharide-transporting ATPase | H2O [cytosol] + ATP [cytosol] + D-Ribose [extracellular space] => ADP [cytosol] + Phosphate [cytosol] + H+ [cytosol] + D-Ribose [cytosol] | several | 3.6.3.17 | MODMU_RS07040 and MODMU_RS19605 and MODMU_RS25940 and MODMU_RS07045 and MODMU_RS13945 and MODMU_RS04370 and MODMU_RS25935 and MODMU_RS22780 and MODMU_RS04355 and MODMU_RS04365 and MODMU_RS19600 and MODMU_RS10910 and MODMU_RS04360 and MODMU_RS13955 | -
Crotono-betaine ABC transport | H2O [cytosol] + ATP [cytosol] + crotonobetaine [extracellular space] => ADP [cytosol] + Phosphate [cytosol] + H+ [cytosol] + crotonobetaine [cytosol] | several | - | MODMU_RS13040 and MODMU_RS13050 | -
maltohexaose transport via ABC system | H2O [cytosol] + ATP [cytosol] + Maltohexaose [extracellular space] => ADP [cytosol] + Phosphate [cytosol] + H+ [cytosol] + Maltohexaose [cytosol] | several | - | MODMU_RS20440 or MODMU_RS20435 or MODMU_RS20430 | -
nonpolar-amino-acid-transporting ATPase | H2O [cytosol] + ATP [cytosol] + L-Isoleucine [extracellular space] => ADP [cytosol] + Phosphate [cytosol] + H+ [cytosol] + L-Isoleucine [cytosol] | several | 3.6.3.22 | (MODMU_RS02575 and MODMU_RS16180 and MODMU_RS24765 and MODMU_RS13640 and MODMU_RS26640 and MODMU_RS11345) or MODMU_RS16195 or (MODMU_RS16170 and MODMU_RS13630 and MODMU_RS24750 and MODMU_RS01830) or (MODMU_RS24760 and MODMU_RS16175 and MODMU_RS02580 and MODMU_RS13645) or (MODMU_RS16165 and MODMU_RS01825 and MODMU_RS02570 and MODMU_RS11360 and MODMU_RS24755 and MODMU_RS13635) | -
nonpolar-amino-acid-transporting ATPase | H2O [cytosol] + ATP [cytosol] + L-Valine [extracellular space] => ADP [cytosol] + Phosphate [cytosol] + H+ [cytosol] + L-Valine [cytosol] | several | 3.6.3.22 | (MODMU_RS02575 and MODMU_RS16180 and MODMU_RS24765 and MODMU_RS13640 and MODMU_RS26640 and MODMU_RS11345) or MODMU_RS16195 or (MODMU_RS16170 and MODMU_RS13630 and MODMU_RS24750 and MODMU_RS01830) or (MODMU_RS24760 and MODMU_RS16175 and MODMU_RS02580 and MODMU_RS13645) or (MODMU_RS16165 and MODMU_RS01825 and MODMU_RS02570 and MODMU_RS11360 and MODMU_RS24755 and MODMU_RS13635) | -
thiamine transport via ABC system | H2O [cytosol] + ATP [cytosol] + Thiamin [extracellular space] => ADP [cytosol] + Phosphate [cytosol] + H+ [cytosol] + Thiamin [cytosol] | several | 7.6.2.p | MODMU_RS00485 and MODMU_RS00490 | -

Genes: MODMU_RS24790, MODMU_RS24805, MODMU_RS02760, MODMU_RS02575, MODMU_RS16180, MODMU_RS24765, MODMU_RS13640, MODMU_RS26640, MODMU_RS11345, MODMU_RS16195, MODMU_RS16170, MODMU_RS13630, MODMU_RS24750, MODMU_RS01830, MODMU_RS24760, MODMU_RS16175, MODMU_RS02580, MODMU_RS13645, MODMU_RS16165, MODMU_RS01825, MODMU_RS02570, MODMU_RS11360, MODMU_RS24755, MODMU_RS13635, MODMU_RS25170, MODMU_RS14460, MODMU_RS01220, MODMU_RS01225, MODMU_RS01230, MODMU_RS20430, MODMU_RS20440, MODMU_RS20435, MODMU_RS13040, MODMU_RS13050, MODMU_RS03530, MODMU_RS13045, MODMU_RS11095, MODMU_RS03545, MODMU_RS03540, MODMU_RS19910, MODMU_RS05350, MODMU_RS00525, MODMU_RS07040, MODMU_RS19605, MODMU_RS25940, MODMU_RS07045, MODMU_RS13945, MODMU_RS04370, MODMU_RS25935, MODMU_RS22780, MODMU_RS04355, MODMU_RS04365, MODMU_RS19600, MODMU_RS10910, MODMU_RS04360, MODMU_RS13955, MODMU_RS00485, MODMU_RS00490